Pathway: One carbon pool by folate - Klebsiella pneumoniae Kp52.145
KEGG pathway kpnk00670
Organism: Klebsiella pneumoniae Kp52.145 (Prokaryotes > Bacteria > Enterobacteria > Klebsiella)
The steps and any description are KEGG's general ones. This genome's genes are matched to them by orthology.
Class: Metabolism > Metabolism of cofactors and vitamins

## C1-unit interconversion, prokaryotes (module M00140, partly present)
Step 1: Tetrahydrofolate <=> 5,10-Methylenetetrahydrofolate. 5,10-Methylenetetrahydrofolate + Glycine + H2O <=> Tetrahydrofolate + L-Serine (R00945, EC 2.1.2.1). Catalysed by glycine hydroxymethyltransferase: glyA (BN49_4085).
Step 2: 5,10-Methylenetetrahydrofolate <=> 5,10-Methenyltetrahydrofolate. 5,10-Methylenetetrahydrofolate + NADP+ <=> 5,10-Methenyltetrahydrofolate + NADPH (R01220, EC 1.5.1.5). Catalysed by methylenetetrahydrofolate dehydrogenase (NADP+) / methenyltetrahydrofolate cyclohydrolase: folD (BN49_1458).
Step 3: 5,10-Methenyltetrahydrofolate <=> 10-Formyltetrahydrofolate. 5,10-Methenyltetrahydrofolate + H2O <=> 10-Formyltetrahydrofolate + H+ (R01655, EC 3.5.4.9). Catalysed by methylenetetrahydrofolate dehydrogenase (NADP+) / methenyltetrahydrofolate cyclohydrolase: folD.
Step 4: 10-Formyltetrahydrofolate <=> Tetrahydrofolate. Reaction R00943. No gene is listed for this step.

## Further reactions
5-Methyltetrahydrofolate <=> Tetrahydrofolate. 5-Methyltetrahydrofolate + L-Homocysteine <=> Tetrahydrofolate + L-Methionine (R00946, EC 2.1.1.13). Catalysed by 5-methyltetrahydrofolate--homocysteine methyltransferase: metH2 (BN49_5034).
Tetrahydrofolate <=> 5,10-Methylenetetrahydrofolate. [Protein]-S8-aminomethyldihydrolipoyllysine + Tetrahydrofolate <=> Dihydrolipoylprotein + 5,10-Methylenetetrahydrofolate + Ammonia (R04125, EC 2.1.2.10). Catalysed by glycine cleavage system T protein (aminomethyltransferase): gcvT (BN49_0750).
5,10-Methylenetetrahydrofolate <=> Dihydrofolate. dUMP + 5,10-Methylenetetrahydrofolate <=> Dihydrofolate + dTMP (R02101, EC 2.1.1.45). Catalysed by thymidylate synthase: thyA (BN49_0872).
Dihydrofolate <=> Tetrahydrofolate. Tetrahydrofolate + NAD+ <=> Dihydrofolate + NADH + H+ (R00936, EC 1.5.1.3). Catalysed by dihydrofolate reductase: folA (BN49_4295); dihydromonapterin reductase / dihydrofolate reductase: folM (BN49_2585).
Dihydrofolate <=> Tetrahydrofolate. Tetrahydrofolate + NADP+ <=> Dihydrofolate + NADPH + H+ (R00939, EC 1.5.1.3). Catalysed by dihydrofolate reductase: folA; dihydromonapterin reductase / dihydrofolate reductase: folM.
5,10-Methylenetetrahydrofolate => 5-Methyltetrahydrofolate. 5-Methyltetrahydrofolate + NAD+ <=> 5,10-Methylenetetrahydrofolate + NADH + H+ (R07168, EC 1.5.1.54). Catalysed by methylenetetrahydrofolate reductase (NADH): metF (BN49_4617).
5,10-Methenyltetrahydrofolate => Folinic acid. Folinic acid <=> 5,10-Methenyltetrahydrofolate + H2O (R02300, EC 2.1.2.10). Catalysed by glycine cleavage system T protein (aminomethyltransferase): gcvT.
Folinic acid => 5,10-Methenyltetrahydrofolate. ATP + Folinic acid + H+ <=> ADP + Orthophosphate + 5,10-Methenyltetrahydrofolate (R02301, EC 6.3.3.2). Catalysed by 5-formyltetrahydrofolate cyclo-ligase: unnamed protein product (BN49_0744).
5,10-Methenyltetrahydrofolate => Tetrahydrofolate. 5'-Phosphoribosylglycinamide + 5,10-Methenyltetrahydrofolate + H2O <=> 5'-Phosphoribosyl-N-formylglycinamide + Tetrahydrofolate (R04326, EC 2.1.2.2). Catalysed by phosphoribosylglycinamide formyltransferase 1: purN (BN49_4036).
10-Formyltetrahydrofolate => Tetrahydrofolate. 10-Formyltetrahydrofolate + H2O <=> Formate + Tetrahydrofolate (R00944, EC 3.5.1.10). Catalysed by formyltetrahydrofolate deformylase: purU (BN49_3315).
10-Formyltetrahydrofolate => Tetrahydrofolate. L-Methionyl-tRNA + 10-Formyltetrahydrofolate <=> Tetrahydrofolate + N-Formylmethionyl-tRNA (R03940, EC 2.1.2.9). Catalysed by methionyl-tRNA formyltransferase: fmt (BN49_0430).
10-Formyltetrahydrofolate <=> Tetrahydrofolate. 10-Formyltetrahydrofolate + 5'-Phosphoribosylglycinamide <=> Tetrahydrofolate + 5'-Phosphoribosyl-N-formylglycinamide (R04325, EC 2.1.2.2). Catalysed by phosphoribosylglycinamide formyltransferase 1: purN.
10-Formyltetrahydrofolate <=> Tetrahydrofolate. 10-Formyltetrahydrofolate + 1-(5'-Phosphoribosyl)-5-amino-4-imidazolecarboxamide <=> Tetrahydrofolate + 1-(5'-Phosphoribosyl)-5-formamido-4-imidazolecarboxamide (R04560, EC 2.1.2.3). Catalysed by phosphoribosylaminoimidazolecarboxamide formyltransferase / IMP cyclohydrolase: purH (BN49_4452).
Folate => Tetrahydrofolate. Tetrahydrofolate + 2 NAD+ <=> Folate + 2 NADH + 2 H+ (R00937, EC 1.5.1.3). Catalysed by dihydrofolate reductase: folA.
Folate => Tetrahydrofolate. Tetrahydrofolate + 2 NADP+ <=> Folate + 2 NADPH + 2 H+ (R00940, EC 1.5.1.3). Catalysed by dihydrofolate reductase: folA.
Folate <=> Dihydrofolate. Dihydrofolate + NAD+ <=> Folate + NADH + H+ (R02235, EC 1.5.1.3). Catalysed by dihydrofolate reductase: folA.
Folate <=> Dihydrofolate. Dihydrofolate + NADP+ <=> Folate + NADPH + H+ (R02236, EC 1.5.1.3). Catalysed by dihydrofolate reductase: folA.

## Modules complete in this genome
Tetrahydrofolate biosynthesis, GTP => THF (M00126)
Methionine degradation (M00035)
Cysteine biosynthesis, homocysteine + serine => cysteine (M00338)
Betaine biosynthesis, choline => betaine (M00555)
Glycine cleavage system (M00621)
